Biosynthesis of cofactors - Iamia sp. SCSIO 61187
KEGG pathway iam01240
Organism: Iamia sp. SCSIO 61187 (Prokaryotes > Bacteria > Actinomycetota > Iamia)
Projected from a reference pathway through KEGG orthologs, so not all of it need apply to this organism.
Class: Pathway map

## Heme biosynthesis, bacteria, glutamyl-tRNA => coproporphyrin III => heme (module M00926, complete in this genome)
1) L-Glutamyl-tRNA(Glu) => (S)-4-Amino-5-oxopentanoate. L-Glutamyl-tRNA(Glu) + NADPH + H+ <=> (S)-4-Amino-5-oxopentanoate + tRNA(Glu) + NADP+ (R04109, EC 1.2.1.70). Catalysed by glutamyl-tRNA reductase: HC251_22025.
2) (S)-4-Amino-5-oxopentanoate => 5-Aminolevulinate. 5-Aminolevulinate <=> (S)-4-Amino-5-oxopentanoate (R02272, EC 5.4.3.8). Catalysed by glutamate-1-semialdehyde 2,1-aminomutase: HC251_20895, HC251_21980.
3) 5-Aminolevulinate => Porphobilinogen. 2 5-Aminolevulinate <=> Porphobilinogen + 2 H2O (R00036, EC 4.2.1.24). Catalysed by porphobilinogen synthase: hemB (HC251_21985).
4) Porphobilinogen => Hydroxymethylbilane. 4 Porphobilinogen + H2O <=> Hydroxymethylbilane + 4 Ammonia (R00084, EC 2.5.1.61). Catalysed by hydroxymethylbilane synthase: hemC (HC251_22020).
5) Hydroxymethylbilane => Uroporphyrinogen III. Hydroxymethylbilane <=> Uroporphyrinogen III + H2O (R03165, EC 4.2.1.75). Catalysed by uroporphyrinogen-III synthase: HC251_17615; uroporphyrinogen III methyltransferase / synthase: cobA (HC251_22015).
6) Uroporphyrinogen III => Coproporphyrinogen III. Uroporphyrinogen III <=> Coproporphyrinogen III + 4 CO2 (R03197, EC 4.1.1.37). Catalysed by uroporphyrinogen decarboxylase: hemE (HC251_04155).
7) Coproporphyrinogen III => Coproporphyrin III. Coproporphyrinogen III + 3 Oxygen <=> Coproporphyrin III + 3 Hydrogen peroxide (R04178, EC 1.3.3.15). Catalysed by protoporphyrinogen/coproporphyrinogen III oxidase: hemG (HC251_04145).
8) Coproporphyrin III => Fe-coproporphyrin III. Fe-coproporphyrin III + 2 H+ <=> Coproporphyrin III + Fe2+ (R11329, EC 4.99.1.9). Catalysed by protoporphyrin/coproporphyrin ferrochelatase: hemH (HC251_04150).
9) Fe-coproporphyrin III => Heme. Fe-coproporphyrin III + 2 Hydrogen peroxide <=> Heme + 2 CO2 + 4 H2O (R11522, EC 1.3.98.5). Catalysed by hydrogen peroxide-dependent heme synthase: HC251_03885.

## NAD biosynthesis, aspartate => quinolinate => NAD (module M00115, complete in this genome)
1) L-Aspartate => Iminoaspartate. L-Aspartate + Oxygen <=> Iminoaspartate + Hydrogen peroxide (R00481, EC 1.4.3.16). Catalysed by L-aspartate oxidase: nadB (HC251_20695). Alternatively: L-Aspartate + NAD+ <=> Iminoaspartate + NADH + H+ (R07410, EC 1.4.1.21). Catalysed by aspartate dehydrogenase: HC251_17465. Alternatively: L-Aspartate + NADP+ <=> Iminoaspartate + NADPH + H+ (R07407, EC 1.4.1.21). Catalysed by aspartate dehydrogenase: HC251_17465.
2) Iminoaspartate => Quinolinate. Quinolinate + 2 H2O + Orthophosphate <=> Iminoaspartate + Glycerone phosphate (R04292, EC 2.5.1.72). Catalysed by quinolinate synthase: HC251_13310.
3) Quinolinate => Nicotinate D-ribonucleotide. Nicotinate D-ribonucleotide + Diphosphate + CO2 <=> Quinolinate + 5-Phospho-alpha-D-ribose 1-diphosphate (R03348, EC 2.4.2.19). Catalysed by nicotinate-nucleotide pyrophosphorylase (carboxylating): nadC (HC251_03620).
4) Nicotinate D-ribonucleotide => Deamino-NAD+. ATP + Nicotinate D-ribonucleotide <=> Diphosphate + Deamino-NAD+ (R03005, EC 2.7.7.18). Catalysed by nicotinate-nucleotide adenylyltransferase: HC251_14250.
5) Deamino-NAD+ => NAD+. ATP + Deamino-NAD+ + L-Glutamine + H2O <=> AMP + Diphosphate + NAD+ + L-Glutamate (R00257, EC 6.3.5.1). Catalysed by NAD+ synthase (glutamine-hydrolysing): HC251_21080.

## Pyrimidine ribonucleotide biosynthesis, UMP => UDP/UTP,CDP/CTP (module M00052, complete in this genome)
1) UMP <=> UDP. ATP + UMP <=> ADP + UDP (R00158, EC 2.7.4.22). Catalysed by uridylate kinase: HC251_09530.
2) UDP <=> UTP. ATP + UDP <=> ADP + UTP (R00156, EC 2.7.4.6). Catalysed by nucleoside-diphosphate kinase: ndk (HC251_08720).
3) UTP => CTP. ATP + UTP + Ammonia <=> ADP + Orthophosphate + CTP (R00571, EC 6.3.4.2). Catalysed by CTP synthase: HC251_10610. Alternatively: ATP + UTP + L-Glutamine + H2O <=> ADP + Orthophosphate + CTP + L-Glutamate (R00573, EC 6.3.4.2). Catalysed by CTP synthase: HC251_10610.
4) CTP <=> CDP. ATP + CDP <=> ADP + CTP (R00570, EC 2.7.4.6). Catalysed by nucleoside-diphosphate kinase: ndk.

## Pantothenate biosynthesis, valine/L-aspartate => pantothenate (module M00119, complete in this genome)
1) L-Valine <=> 3-Methyl-2-oxobutanoic acid. L-Valine + 2-Oxoglutarate <=> 3-Methyl-2-oxobutanoic acid + L-Glutamate (R01214, EC 2.6.1.42). Catalysed by branched-chain amino acid aminotransferase: HC251_08285, HC251_20120.
2) 3-Methyl-2-oxobutanoic acid => 2-Dehydropantoate. 5,10-Methylenetetrahydrofolate + 3-Methyl-2-oxobutanoic acid + H2O <=> Tetrahydrofolate + 2-Dehydropantoate (R01226, EC 2.1.2.11). Catalysed by 3-methyl-2-oxobutanoate hydroxymethyltransferase: panB (HC251_24490).
3) 2-Dehydropantoate => (R)-Pantoate. (R)-Pantoate + NADP+ <=> 2-Dehydropantoate + NADPH + H+ (R02472, EC 1.1.1.169). Catalysed by 2-dehydropantoate 2-reductase: HC251_06825.
4) New starting compound: L-Aspartate => beta-Alanine. L-Aspartate <=> beta-Alanine + CO2 (R00489, EC 4.1.1.11). Catalysed by aspartate 1-decarboxylase: HC251_20700.
5) (R)-Pantoate + beta-Alanine => Pantothenate. ATP + (R)-Pantoate + beta-Alanine <=> AMP + Diphosphate + Pantothenate (R02473, EC 6.3.2.1). Catalysed by pantoate--beta-alanine ligase: HC251_20705.

## Coenzyme A biosynthesis, pantothenate => CoA (module M00120, complete in this genome)
1) Pantothenate => D-4'-Phosphopantothenate. ATP + Pantothenate <=> ADP + D-4'-Phosphopantothenate (R03018, EC 2.7.1.33). Catalysed by type III pantothenate kinase: HC251_03645.
2) D-4'-Phosphopantothenate => (R)-4'-Phosphopantothenoyl-L-cysteine. CTP + D-4'-Phosphopantothenate + L-Cysteine <=> CMP + Diphosphate + (R)-4'-Phosphopantothenoyl-L-cysteine (R04231, EC 6.3.2.5). Catalysed by phosphopantothenoylcysteine decarboxylase / phosphopantothenate---cysteine ligase: coaBC (HC251_11990).
3) (R)-4'-Phosphopantothenoyl-L-cysteine => Pantetheine 4'-phosphate. (R)-4'-Phosphopantothenoyl-L-cysteine <=> Pantetheine 4'-phosphate + CO2 (R03269, EC 4.1.1.36). Catalysed by phosphopantothenoylcysteine decarboxylase / phosphopantothenate---cysteine ligase: coaBC.
4) Pantetheine 4'-phosphate => Dephospho-CoA. ATP + Pantetheine 4'-phosphate <=> Diphosphate + Dephospho-CoA (R03035, EC 2.7.7.3). Catalysed by pantetheine-phosphate adenylyltransferase: HC251_05745, coaD (HC251_18065).
5) Dephospho-CoA => CoA. ATP + Dephospho-CoA <=> ADP + CoA (R00130, EC 2.7.1.24). Catalysed by dephospho-CoA kinase: HC251_13375.

## Adenine ribonucleotide biosynthesis, IMP => ADP,ATP (module M00049, complete in this genome)
1) IMP => N6-(1,2-Dicarboxyethyl)-AMP. GTP + IMP + L-Aspartate <=> GDP + Orthophosphate + N6-(1,2-Dicarboxyethyl)-AMP (R01135, EC 6.3.4.4). Catalysed by adenylosuccinate synthase: HC251_01335.
2) N6-(1,2-Dicarboxyethyl)-AMP => AMP. N6-(1,2-Dicarboxyethyl)-AMP <=> Fumarate + AMP (R01083, EC 4.3.2.2). Catalysed by adenylosuccinate lyase: HC251_01385.
3) AMP => ADP. ATP + AMP <=> 2 ADP (R00127, EC 2.7.4.3). Catalysed by adenylate kinase: HC251_03480, HC251_18710.
4) ADP => ATP. ATP + NDP <=> ADP + Nucleoside triphosphate (R00331, EC 2.7.4.6). Catalysed by nucleoside-diphosphate kinase: ndk.

## Heme biosynthesis, plants and bacteria, glutamate => heme (module M00121, partly present)
1) L-Glutamate => L-Glutamyl-tRNA(Glu). tRNA(Glu) + L-Glutamate + ATP <=> L-Glutamyl-tRNA(Glu) + Diphosphate + AMP (R05578, EC 6.1.1.17). Catalysed by glutamyl-tRNA synthetase: HC251_20100, HC251_24445.
2) L-Glutamyl-tRNA(Glu) => (S)-4-Amino-5-oxopentanoate. Reaction R04109 (HC251_22025), as in step 1 of module M00926.
3) (S)-4-Amino-5-oxopentanoate => 5-Aminolevulinate. Reaction R02272 (HC251_20895, HC251_21980), as in step 2 of module M00926.
4) 5-Aminolevulinate => Porphobilinogen. Reaction R00036 (hemB), as in step 3 of module M00926.
5) Porphobilinogen => Hydroxymethylbilane. Reaction R00084 (hemC), as in step 4 of module M00926.
6) Hydroxymethylbilane => Uroporphyrinogen III. Reaction R03165 (HC251_17615, cobA), as in step 5 of module M00926.
7) Uroporphyrinogen III => Coproporphyrinogen III. Reaction R03197 (hemE), as in step 6 of module M00926.
8) Coproporphyrinogen III => Protoporphyrinogen IX. Reaction R03220 or R06895. No gene is listed for this step.
9) Protoporphyrinogen IX => Protoporphyrin. Protoporphyrinogen IX + 3 Oxygen <=> Protoporphyrin + 3 Hydrogen peroxide (R03222, EC 1.3.3.4). Catalysed by protoporphyrinogen/coproporphyrinogen III oxidase: hemG.
10) Protoporphyrin => Heme. Protoporphyrin + Fe2+ <=> Heme + 2 H+ (R00310, EC 4.98.1.1). Catalysed by protoporphyrin/coproporphyrin ferrochelatase: hemH.

## Riboflavin biosynthesis, plants and bacteria, GTP => riboflavin/FMN/FAD (module M00125, partly present)
1) GTP => 2,5-Diamino-6-(5-phospho-D-ribosylamino)pyrimidin-4(3H)-one. GTP + 4 H2O <=> Formate + 2,5-Diamino-6-(5-phospho-D-ribosylamino)pyrimidin-4(3H)-one + 2 Orthophosphate (R00425, EC 3.5.4.25). Catalysed by 3,4-dihydroxy 2-butanone 4-phosphate synthase / GTP cyclohydrolase II: HC251_11930.
2) 2,5-Diamino-6-(5-phospho-D-ribosylamino)pyrimidin-4(3H)-one => 5-Amino-6-(5'-phosphoribosylamino)uracil. 2,5-Diamino-6-(5-phospho-D-ribosylamino)pyrimidin-4(3H)-one + H2O <=> 5-Amino-6-(5'-phosphoribosylamino)uracil + Ammonia (R03459, EC 3.5.4.26). Catalysed by diaminohydroxyphosphoribosylaminopyrimidine deaminase / 5-amino-6-(5-phosphoribosylamino)uracil reductase: ribD (HC251_11940).
3) 5-Amino-6-(5'-phosphoribosylamino)uracil => 5-Amino-6-(5'-phospho-D-ribitylamino)uracil. 5-Amino-6-(5'-phospho-D-ribitylamino)uracil + NADP+ <=> 5-Amino-6-(5'-phosphoribosylamino)uracil + NADPH + H+ (R03458, EC 1.1.1.193). Catalysed by diaminohydroxyphosphoribosylaminopyrimidine deaminase / 5-amino-6-(5-phosphoribosylamino)uracil reductase: ribD.
4) 5-Amino-6-(5'-phospho-D-ribitylamino)uracil => 5-Amino-6-(1-D-ribitylamino)uracil. Reaction R07280. No gene is listed for this step.
5) New starting compound: D-Ribulose 5-phosphate => L-3,4-Dihydroxybutan-2-one 4-phosphate. D-Ribulose 5-phosphate <=> L-3,4-Dihydroxybutan-2-one 4-phosphate + Formate (R07281, EC 4.1.99.12). Catalysed by 3,4-dihydroxy 2-butanone 4-phosphate synthase / GTP cyclohydrolase II: HC251_11930.
6) 5-Amino-6-(1-D-ribitylamino)uracil + L-3,4-Dihydroxybutan-2-one 4-phosphate => 6,7-Dimethyl-8-(D-ribityl)lumazine. 5-Amino-6-(1-D-ribitylamino)uracil + L-3,4-Dihydroxybutan-2-one 4-phosphate <=> 6,7-Dimethyl-8-(D-ribityl)lumazine + 2 H2O + Orthophosphate (R04457, EC 2.5.1.78). Catalysed by 6,7-dimethyl-8-ribityllumazine synthase: HC251_11925.
7) 6,7-Dimethyl-8-(D-ribityl)lumazine => Riboflavin. 2 6,7-Dimethyl-8-(D-ribityl)lumazine <=> Riboflavin + 5-Amino-6-(1-D-ribitylamino)uracil (R00066, EC 2.5.1.9). Catalysed by riboflavin synthase: HC251_11935.
8) Riboflavin => FMN. ATP + Riboflavin <=> ADP + FMN (R00549, EC 2.7.1.26). Catalysed by riboflavin kinase / FMN adenylyltransferase: HC251_13280.
9) FMN => FAD. ATP + FMN <=> Diphosphate + FAD (R00161, EC 2.7.7.2). Catalysed by riboflavin kinase / FMN adenylyltransferase: HC251_13280.

## Menaquinone biosynthesis, chorismate (+ polyprenyl-PP) => menaquinol (module M00116, partly present)
1) Chorismate <=> Isochorismate. Reaction R01717. No gene is listed for this step.
2) Isochorismate => 2-Succinyl-5-enolpyruvyl-6-hydroxy-3-cyclohexene-1-carboxylate. Isochorismate + 2-Oxoglutarate <=> 2-Succinyl-5-enolpyruvyl-6-hydroxy-3-cyclohexene-1-carboxylate + CO2 (R08165, EC 2.2.1.9). Catalysed by 2-succinyl-5-enolpyruvyl-6-hydroxy-3-cyclohexene-1-carboxylate synthase: menD (HC251_13705).
3) 2-Succinyl-5-enolpyruvyl-6-hydroxy-3-cyclohexene-1-carboxylate => (1R,6R)-6-Hydroxy-2-succinylcyclohexa-2,4-diene-1-carboxylate. 2-Succinyl-5-enolpyruvyl-6-hydroxy-3-cyclohexene-1-carboxylate <=> (1R,6R)-6-Hydroxy-2-succinylcyclohexa-2,4-diene-1-carboxylate + Pyruvate (R08166, EC 4.2.99.20). Catalysed by 2-succinyl-6-hydroxy-2,4-cyclohexadiene-1-carboxylate synthase: HC251_13710.
4) (1R,6R)-6-Hydroxy-2-succinylcyclohexa-2,4-diene-1-carboxylate => 2-Succinylbenzoate. 2-Succinylbenzoate + H2O <=> (1R,6R)-6-Hydroxy-2-succinylcyclohexa-2,4-diene-1-carboxylate (R04031, EC 4.2.1.113). Catalysed by o-succinylbenzoate synthase: HC251_10355.
5) 2-Succinylbenzoate => 2-Succinylbenzoyl-CoA. ATP + 2-Succinylbenzoate + CoA <=> AMP + Diphosphate + 2-Succinylbenzoyl-CoA (R04030, EC 6.2.1.26). Catalysed by o-succinylbenzoate---CoA ligase: HC251_12205.
6) 2-Succinylbenzoyl-CoA => 1,4-Dihydroxy-2-naphthoyl-CoA. 2-Succinylbenzoyl-CoA <=> 1,4-Dihydroxy-2-naphthoyl-CoA + H2O (R07263, EC 4.1.3.36). Catalysed by naphthoate synthase: menB (HC251_13720).
7) 1,4-Dihydroxy-2-naphthoyl-CoA => 1,4-Dihydroxy-2-naphthoate. 1,4-Dihydroxy-2-naphthoyl-CoA + H2O <=> 1,4-Dihydroxy-2-naphthoate + CoA (R07262, EC 3.1.2.28). Catalysed by 1,4-dihydroxy-2-naphthoyl-CoA hydrolase: HC251_01475.
8) 1,4-Dihydroxy-2-naphthoate + all-trans-Polyprenyl diphosphate => Demethylmenaquinol. all-trans-Polyprenyl diphosphate + 1,4-Dihydroxy-2-naphthoate <=> Demethylmenaquinol + Diphosphate + CO2 (R10757, EC 2.5.1.74). Catalysed by 1,4-dihydroxy-2-naphthoate polyprenyltransferase: HC251_13715.
9) Demethylmenaquinol => Menaquinol. Demethylmenaquinol + S-Adenosyl-L-methionine <=> Menaquinol + S-Adenosyl-L-homocysteine (R09736, EC 2.1.1.163). Catalysed by demethylmenaquinone methyltransferase / 2-methoxy-6-polyprenyl-1,4-benzoquinol methylase: HC251_13690.

## Tetrahydrofolate biosynthesis, GTP => THF (module M00126, partly present)
1) GTP => Formamidopyrimidine nucleoside triphosphate. Reaction R00428. No gene is listed for this step.
2) Formamidopyrimidine nucleoside triphosphate => 2,5-Diaminopyrimidine nucleoside triphosphate. Reaction R05046. No gene is listed for this step.
3) 2,5-Diaminopyrimidine nucleoside triphosphate => 2,5-Diamino-6-(5'-triphosphoryl-3',4'-trihydroxy-2'-oxopentyl)-amino-4-oxopyrimidine. Reaction R05048. No gene is listed for this step.
4) 2,5-Diamino-6-(5'-triphosphoryl-3',4'-trihydroxy-2'-oxopentyl)-amino-4-oxopyrimidine => 7,8-Dihydroneopterin 3'-triphosphate. Reaction R04639. No gene is listed for this step.
5) 7,8-Dihydroneopterin 3'-triphosphate => Dihydroneopterin phosphate. Reaction R04638. No gene is listed for this step.
6) Dihydroneopterin phosphate => 7,8-Dihydroneopterin. Reaction R04621. No gene is listed for this step.
* Alternative to steps 5-6: 7,8-Dihydroneopterin 3'-triphosphate => 7,8-Dihydroneopterin. 7,8-Dihydroneopterin 3'-triphosphate + 3 H2O <=> 7,8-Dihydroneopterin + 3 Orthophosphate (R04620, EC 3.1.3.1). Catalysed by alkaline phosphatase D: HC251_10015, HC251_16845, HC251_17985.
7) 7,8-Dihydroneopterin => 6-(Hydroxymethyl)-7,8-dihydropterin. 7,8-Dihydroneopterin <=> Glycolaldehyde + 6-(Hydroxymethyl)-7,8-dihydropterin (R03504, EC 4.1.2.25). Catalysed by 7,8-dihydroneopterin aldolase/epimerase/oxygenase: folB (HC251_20725).
8) 6-(Hydroxymethyl)-7,8-dihydropterin => 6-Hydroxymethyl-7,8-dihydropterin diphosphate. ATP + 6-(Hydroxymethyl)-7,8-dihydropterin <=> AMP + 6-Hydroxymethyl-7,8-dihydropterin diphosphate (R03503, EC 2.7.6.3). Catalysed by 2-amino-4-hydroxy-6-hydroxymethyldihydropteridine diphosphokinase: folK (HC251_20720).
9) From the product of step 7: 6-(Hydroxymethyl)-7,8-dihydropterin => Dihydropteroate. 6-(Hydroxymethyl)-7,8-dihydropterin + 4-Aminobenzoate <=> Dihydropteroate + H2O (R03066, EC 2.5.1.15). Catalysed by dihydropteroate synthase: folP (HC251_02840), folP (HC251_20735).
10) From the product of step 8: 6-Hydroxymethyl-7,8-dihydropterin diphosphate => Dihydropteroate. 6-Hydroxymethyl-7,8-dihydropterin diphosphate + 4-Aminobenzoate <=> Diphosphate + Dihydropteroate (R03067, EC 2.5.1.15). Catalysed by dihydropteroate synthase: folP.
11) Dihydropteroate => Dihydrofolate. ATP + Dihydropteroate + L-Glutamate <=> ADP + Orthophosphate + Dihydrofolate (R02237, EC 6.3.2.12, 6.3.2.17). Catalysed by dihydrofolate synthase / folylpolyglutamate synthase: HC251_02830, HC251_08710.
12) Dihydrofolate <=> Tetrahydrofolate. Tetrahydrofolate + NAD+ <=> Dihydrofolate + NADH + H+ (R00936, EC 1.5.1.3). Catalysed by dihydrofolate reductase: HC251_10665. Alternatively: Tetrahydrofolate + NADP+ <=> Dihydrofolate + NADPH + H+ (R00939, EC 1.5.1.3). Catalysed by dihydrofolate reductase: HC251_10665.

## De novo pyrimidine biosynthesis, glutamine (+ PRPP) => UMP (module M00051, partly present)
1) L-Glutamine => Carbamoyl phosphate. 2 ATP + L-Glutamine + HCO3- + H2O <=> 2 ADP + Orthophosphate + L-Glutamate + Carbamoyl phosphate (R00575, EC 6.3.5.5). Catalysed by carbamoyl-phosphate synthase large subunit: carB (HC251_12020); carbamoyl-phosphate synthase small subunit: carA (HC251_12025).
2) Carbamoyl phosphate => N-Carbamoyl-L-aspartate. Carbamoyl phosphate + L-Aspartate <=> Orthophosphate + N-Carbamoyl-L-aspartate (R01397, EC 2.1.3.2). Catalysed by aspartate carbamoyltransferase catalytic subunit: HC251_03325.
3) N-Carbamoyl-L-aspartate => (S)-Dihydroorotate. (S)-Dihydroorotate + H2O <=> N-Carbamoyl-L-aspartate (R01993, EC 3.5.2.3). Catalysed by dihydroorotase: HC251_12055, HC251_12310, HC251_17490.
4) (S)-Dihydroorotate => Orotate. (S)-Dihydroorotate + Fumarate <=> Orotate + Succinate (R01867, EC 1.3.98.1). Catalysed by dihydroorotate dehydrogenase (fumarate): HC251_22430. Alternatively: (S)-Dihydroorotate + NAD+ <=> Orotate + H+ + NADH (R01869, EC 1.3.1.14). Catalysed by dihydroorotate dehydrogenase (NAD+) catalytic subunit: HC251_12015.
5) Orotate + 5-Phospho-alpha-D-ribose 1-diphosphate => Orotidine 5'-phosphate. Orotidine 5'-phosphate + Diphosphate <=> Orotate + 5-Phospho-alpha-D-ribose 1-diphosphate (R01870, EC 2.4.2.10). Catalysed by orotate phosphoribosyltransferase: pyrE (HC251_01450).
6) Orotidine 5'-phosphate => UMP. Orotidine 5'-phosphate <=> UMP + CO2 (R00965, EC 4.1.1.23). Catalysed by orotidine-5'-phosphate decarboxylase: pyrF (HC251_12010).

## Siroheme biosynthesis, glutamyl-tRNA => siroheme (module M00846, partly present)
1) L-Glutamyl-tRNA(Glu) => (S)-4-Amino-5-oxopentanoate. Reaction R04109 (HC251_22025), as in step 1 of module M00926.
2) (S)-4-Amino-5-oxopentanoate => 5-Aminolevulinate. Reaction R02272 (HC251_20895, HC251_21980), as in step 2 of module M00926.
3) 5-Aminolevulinate => Porphobilinogen. Reaction R00036 (hemB), as in step 3 of module M00926.
4) Porphobilinogen => Hydroxymethylbilane. Reaction R00084 (hemC), as in step 4 of module M00926.
5) Hydroxymethylbilane => Uroporphyrinogen III. Reaction R03165 (HC251_17615, cobA), as in step 5 of module M00926.
6) Uroporphyrinogen III => Precorrin 2. 2 S-Adenosyl-L-methionine + Uroporphyrinogen III <=> 2 S-Adenosyl-L-homocysteine + Precorrin 2 (R03194, EC 2.1.1.107). Catalysed by uroporphyrinogen III methyltransferase / synthase: cobA.
7) Precorrin 2 => Sirohydrochlorin. Precorrin 2 + NAD+ <=> Sirohydrochlorin + NADH + H+ (R03947, EC 1.3.1.76). Catalysed by precorrin-2 dehydrogenase: HC251_22030.
8) Sirohydrochlorin => Siroheme. Reaction R02864. No gene is listed for this step.

## Pimeloyl-ACP biosynthesis, BioC-BioH pathway, malonyl-ACP => pimeloyl-ACP (module M00572, partly present)
1) Malonyl-[acyl-carrier protein] => Malonyl-[acp] methyl ester. Reaction R09543. No gene is listed for this step.
2) Malonyl-[acp] methyl ester => 3-Ketoglutaryl-[acp] methyl ester. Malonyl-[acp] methyl ester + Malonyl-[acyl-carrier protein] <=> 3-Ketoglutaryl-[acp] methyl ester + CO2 + Acyl-carrier protein (R10115, EC 2.3.1.179). Catalysed by 3-oxoacyl-[acyl-carrier-protein] synthase II: HC251_06125.
3) 3-Ketoglutaryl-[acp] methyl ester => 3-Hydroxyglutaryl-[acp] methyl ester. 3-Ketoglutaryl-[acp] methyl ester + NADPH + H+ <=> 3-Hydroxyglutaryl-[acp] methyl ester + NADP+ (R10116, EC 1.1.1.100). Catalysed by 3-oxoacyl-[acyl-carrier protein] reductase: HC251_06090, fabG (HC251_06135), HC251_09010.
4) 3-Hydroxyglutaryl-[acp] methyl ester => Enoylglutaryl-[acp] methyl ester. 3-Hydroxyglutaryl-[acp] methyl ester <=> Enoylglutaryl-[acp] methyl ester + H2O (R10117, EC 4.2.1.59). Catalysed by 3-hydroxyacyl-[acyl-carrier-protein] dehydratase: fabZ (HC251_22360).
5) Enoylglutaryl-[acp] methyl ester => Glutaryl-[acp] methyl ester. Reaction R10118. No gene is listed for this step.
6) Glutaryl-[acp] methyl ester => 3-Ketopimeloyl-[acp] methyl ester. Glutaryl-[acp] methyl ester + Malonyl-[acyl-carrier protein] <=> 3-Ketopimeloyl-[acp] methyl ester + CO2 + Acyl-carrier protein (R10119, EC 2.3.1.179). Catalysed by 3-oxoacyl-[acyl-carrier-protein] synthase II: HC251_06125.
7) 3-Ketopimeloyl-[acp] methyl ester => 3-Hydroxypimeloyl-[acp] methyl ester. 3-Ketopimeloyl-[acp] methyl ester + NADPH + H+ <=> 3-Hydroxypimeloyl-[acp] methyl ester + NADP+ (R10120, EC 1.1.1.100). Catalysed by 3-oxoacyl-[acyl-carrier protein] reductase: HC251_06090, fabG, HC251_09010.
8) 3-Hydroxypimeloyl-[acp] methyl ester => Enoylpimeloyl-[acp] methyl ester. 3-Hydroxypimeloyl-[acp] methyl ester <=> Enoylpimeloyl-[acp] methyl ester + H2O (R10121, EC 4.2.1.59). Catalysed by 3-hydroxyacyl-[acyl-carrier-protein] dehydratase: fabZ.
9) Enoylpimeloyl-[acp] methyl ester => Pimeloyl-[acyl-carrier protein] methyl ester. Reaction R10122. No gene is listed for this step.
10) Pimeloyl-[acyl-carrier protein] methyl ester => Pimeloyl-[acyl-carrier protein]. Reaction R09725. No gene is listed for this step.

## NAD biosynthesis, tryptophan => quinolinate => NAD (module M00912, partly present)
1) L-Tryptophan => L-Formylkynurenine. L-Tryptophan + Oxygen <=> L-Formylkynurenine (R00678, EC 1.13.11.11). Catalysed by tryptophan 2,3-dioxygenase: HC251_20900.
2) L-Formylkynurenine => L-Kynurenine. Reaction R01959. No gene is listed for this step.
3) L-Kynurenine => 3-Hydroxy-L-kynurenine. Reaction R01960. No gene is listed for this step.
4) 3-Hydroxy-L-kynurenine => 3-Hydroxyanthranilate. 3-Hydroxy-L-kynurenine + H2O <=> 3-Hydroxyanthranilate + L-Alanine (R02668, EC 3.7.1.3). Catalysed by kynureninase: HC251_08065.
5) 3-Hydroxyanthranilate => 2-Amino-3-carboxymuconate semialdehyde. Reaction R02665. No gene is listed for this step.
6) 2-Amino-3-carboxymuconate semialdehyde => Quinolinate. Quinolinate + H2O <=> 2-Amino-3-carboxymuconate semialdehyde (R04293). Non-enzymatic.
7) Quinolinate => Nicotinate D-ribonucleotide. Reaction R03348 (nadC), as in step 3 of module M00115.
8) Nicotinate D-ribonucleotide => Deamino-NAD+. Reaction R03005 (HC251_14250), as in step 4 of module M00115.
9) Deamino-NAD+ => NAD+. Reaction R00257 (HC251_21080), as in step 5 of module M00115.

## Molybdenum cofactor biosynthesis, GTP => molybdenum cofactor (module M00880, partly present)
1) GTP => (8S)-3',8-Cyclo-7,8-dihydroguanosine 5'-triphosphate. GTP + S-Adenosyl-L-methionine + Reduced acceptor <=> (8S)-3',8-Cyclo-7,8-dihydroguanosine 5'-triphosphate + 5'-Deoxyadenosine + L-Methionine + Acceptor (R09394, EC 4.1.99.22). Catalysed by GTP 3',8-cyclase: moaA (HC251_16590).
2) (8S)-3',8-Cyclo-7,8-dihydroguanosine 5'-triphosphate => Precursor Z. (8S)-3',8-Cyclo-7,8-dihydroguanosine 5'-triphosphate + H2O <=> Precursor Z + Diphosphate (R11372, EC 4.6.1.17). Catalysed by cyclic pyranopterin monophosphate synthase: moaC (HC251_16585).
3) Precursor Z => Molybdopterin. Precursor Z + 2 Thiocarboxy-[sulfur-carrier protein] <=> Molybdopterin + 2 Sulfur-carrier protein (R09395, EC 2.8.1.12). Catalysed by molybdopterin synthase catalytic subunit: HC251_02270.
4) Molybdopterin => Adenylated molybdopterin. Reaction R09726. No gene is listed for this step.
5) Adenylated molybdopterin => Molybdoenzyme molybdenum cofactor. Adenylated molybdopterin + Molybdate <=> Molybdoenzyme molybdenum cofactor + AMP + H2O (R09735, EC 2.10.1.1). Catalysed by molybdopterin molybdotransferase: HC251_16595.

## C1-unit interconversion, prokaryotes (module M00140, partly present)
1) Tetrahydrofolate => 5,10-Methylenetetrahydrofolate. 5,10-Methylenetetrahydrofolate + Glycine + H2O <=> Tetrahydrofolate + L-Serine (R00945, EC 2.1.2.1). Catalysed by glycine hydroxymethyltransferase: HC251_20625.
2) 5,10-Methylenetetrahydrofolate <=> 5,10-Methenyltetrahydrofolate. 5,10-Methylenetetrahydrofolate + NADP+ <=> 5,10-Methenyltetrahydrofolate + NADPH (R01220, EC 1.5.1.5). Catalysed by methylenetetrahydrofolate dehydrogenase (NADP+) / methenyltetrahydrofolate cyclohydrolase: HC251_01750.
3) 5,10-Methenyltetrahydrofolate <=> 10-Formyltetrahydrofolate. 5,10-Methenyltetrahydrofolate + H2O <=> 10-Formyltetrahydrofolate + H+ (R01655, EC 3.5.4.9). Catalysed by methylenetetrahydrofolate dehydrogenase (NADP+) / methenyltetrahydrofolate cyclohydrolase: HC251_01750.
4) 10-Formyltetrahydrofolate => Tetrahydrofolate. Reaction R00943. No gene is listed for this step.

## Lipoic acid biosynthesis, plants and bacteria, octanoyl-ACP => dihydrolipoyl-E2/H (module M00881, partly present)
1) Octanoyl-[acp] => [Lipoyl-carrier protein E2]-N6-octanoyl-L-lysine. Reaction R12427. No gene is listed for this step.
2) [Lipoyl-carrier protein E2]-N6-octanoyl-L-lysine => Enzyme N6-(dihydrolipoyl)lysine. [Lipoyl-carrier protein E2]-N6-octanoyl-L-lysine + [Fe-S] cluster scaffold protein carrying a [4Fe-4S]2+ cluster + 2 S-Adenosyl-L-methionine + 2 Reduced [2Fe-2S] ferredoxin + 8 H+ <=> Enzyme N6-(dihydrolipoyl)lysine + [Fe-S] cluster scaffold protein + 2 Hydrogen sulfide + 4 Fe2+ + 2 L-Methionine + 2 5'-Deoxyadenosine + 2 Oxidized [2Fe-2S] ferredoxin (R12423, EC 2.8.1.8). Catalysed by lipoyl synthase: lipA (HC251_07735).
3) From the substrate of step 1: Octanoyl-[acp] => [Glycine cleavage system H]-N6-octanoyl-L-lysine. Reaction R12428. No gene is listed for this step.
4) [Glycine cleavage system H]-N6-octanoyl-L-lysine => Dihydrolipoylprotein. [Glycine cleavage system H]-N6-octanoyl-L-lysine + [Fe-S] cluster scaffold protein carrying a [4Fe-4S]2+ cluster + 2 S-Adenosyl-L-methionine + 2 Reduced [2Fe-2S] ferredoxin + 8 H+ <=> Dihydrolipoylprotein + [Fe-S] cluster scaffold protein + 2 Hydrogen sulfide + 4 Fe2+ + 2 L-Methionine + 2 5'-Deoxyadenosine + 2 Oxidized [2Fe-2S] ferredoxin (R12424, EC 2.8.1.8). Catalysed by lipoyl synthase: lipA.

## Further reactions
* 2-Methoxy-6-all-trans-polyprenyl-1,4-benzoquinol => 5-Methoxy-2-methyl-3-(all-trans-polyprenyl)benzene-1,4-diol. S-Adenosyl-L-methionine + 2-Methoxy-6-all-trans-polyprenyl-1,4-benzoquinol <=> S-Adenosyl-L-homocysteine + 5-Methoxy-2-methyl-3-(all-trans-polyprenyl)benzene-1,4-diol (R09737, EC 2.1.1.201). Catalysed by demethylmenaquinone methyltransferase / 2-methoxy-6-polyprenyl-1,4-benzoquinol methylase: HC251_13690.
* Cob(II)yrinate a,c diamide => Adenosyl cobyrinate a,c diamide. 2 ATP + 2 Cob(II)yrinate a,c diamide + [Reduced NADPH---hemoprotein reductase] <=> 2 Triphosphate + 2 Adenosyl cobyrinate a,c diamide + [Oxidized NADPH---hemoprotein reductase] (R12184, EC 2.5.1.17). Catalysed by cob(I)alamin adenosyltransferase: HC251_07960.
* D-Fructose 6-phosphate => D-Mannose 6-phosphate. D-Mannose 6-phosphate <=> D-Fructose 6-phosphate (R00772, EC 5.3.1.8). Catalysed by mannose-6-phosphate isomerase: manA (HC251_12475).
* D-Mannose 1-phosphate => GDP-mannose. GTP + D-Mannose 1-phosphate <=> Diphosphate + GDP-mannose (R00885, EC 2.7.7.13). Catalysed by mannose-1-phosphate guanylyltransferase: HC251_08380.
* D-Glucose 1-phosphate => UDP-glucose. UTP + D-Glucose 1-phosphate <=> Diphosphate + UDP-glucose (R00289, EC 2.7.7.9). Catalysed by UTP--glucose-1-phosphate uridylyltransferase: galU (HC251_16620).
* UDP-glucose => UDP-glucuronate. UDP-glucose + H2O + 2 NAD+ <=> UDP-glucuronate + 2 NADH + 2 H+ (R00286, EC 1.1.1.22). Catalysed by UDPglucose 6-dehydrogenase: HC251_08315.
* 2-Oxo-3-hydroxy-4-phosphobutanoate <=> O-Phospho-4-hydroxy-L-threonine. O-Phospho-4-hydroxy-L-threonine + 2-Oxoglutarate <=> 2-Oxo-3-hydroxy-4-phosphobutanoate + L-Glutamate (R05085, EC 2.6.1.52). Catalysed by phosphoserine aminotransferase: HC251_20240.
* Pyridoxine phosphate => Pyridoxal phosphate. Pyridoxine phosphate + Oxygen <=> Hydrogen peroxide + Pyridoxal phosphate (R00278, EC 1.4.3.5). Catalysed by pyridoxamine 5'-phosphate oxidase: pdxH (HC251_00820).
* Thiamine => Thiamin diphosphate. ATP + Thiamine <=> AMP + Thiamin diphosphate (R00619, EC 2.7.6.2). Catalysed by thiamine pyrophosphokinase: HC251_15680.
* (2S)-2-Phospholactate => (2S)-Lactyl-2-diphospho-5'-guanosine. (2S)-2-Phospholactate + GTP <=> (2S)-Lactyl-2-diphospho-5'-guanosine + Diphosphate (R09397, EC 2.7.7.68). Catalysed by 2-phospho-L-lactate/phosphoenolpyruvate guanylyltransferase: cofC (HC251_05860).
* (2S)-Lactyl-2-diphospho-5'-guanosine + 7,8-Didemethyl-8-hydroxy-5-deazariboflavin => Coenzyme F420-0. 7,8-Didemethyl-8-hydroxy-5-deazariboflavin + (2S)-Lactyl-2-diphospho-5'-guanosine <=> Coenzyme F420-0 + GMP (R09398, EC 2.7.8.28). Catalysed by LPPG:FO 2-phospho-L-lactate transferase: HC251_16060.
* 8-Amino-7-oxononanoate => 7,8-Diaminononanoate. S-Adenosyl-L-methionine + 8-Amino-7-oxononanoate <=> S-Adenosyl-4-methylthio-2-oxobutanoate + 7,8-Diaminononanoate (R03231, EC 2.6.1.62). Catalysed by adenosylmethionine---8-amino-7-oxononanoate aminotransferase: bioA (HC251_02315).
* Dethiobiotin => Biotin. Dethiobiotin + Sulfur donor + 2 S-Adenosyl-L-methionine + 2 e- + 2 H+ <=> Biotin + 2 L-Methionine + 2 5'-Deoxyadenosine (R01078, EC 2.8.1.6). Catalysed by biotin synthase: bioB (HC251_17760).
* (2R)-O-Phospho-3-sulfolactate => (2R)-3-Sulfolactate. (2R)-O-Phospho-3-sulfolactate + H2O <=> (2R)-3-Sulfolactate + Orthophosphate (R05789, EC 3.1.3.71). Catalysed by 2-phosphosulfolactate phosphatase: HC251_23785.
* 3-Aminopropanal => beta-Alanine. 3-Aminopropanal + NAD+ + H2O <=> beta-Alanine + NADH + H+ (R00904, EC 1.2.1.3). Catalysed by aldehyde dehydrogenase (NAD+): HC251_01810, HC251_06750, HC251_10915, HC251_19795.
* D-Ribose 5-phosphate + D-Glyceraldehyde 3-phosphate + L-Glutamine => Pyridoxal phosphate. D-Ribose 5-phosphate + D-Glyceraldehyde 3-phosphate + L-Glutamine <=> Pyridoxal phosphate + L-Glutamate + 3 H2O + Orthophosphate (R10089, EC 4.3.3.6). Catalysed by pyridoxal 5'-phosphate synthase pdxS subunit: pdxS (HC251_13885); pyridoxal 5'-phosphate synthase pdxT subunit: pdxT (HC251_13880).
* Chorismate => 4-Amino-4-deoxychorismate. Chorismate + L-Glutamine <=> 4-Amino-4-deoxychorismate + L-Glutamate (R01716, EC 2.6.1.85). Catalysed by para-aminobenzoate synthetase component I: HC251_08295.
* Phylloquinone => Phylloquinol. Phylloquinone + NADH + H+ <=> Phylloquinol + NAD+ (R03816, EC 1.6.5.2). Catalysed by NAD(P)H dehydrogenase (quinone): HC251_04415.
* Heme => Heme O. Heme + H2O + trans,trans-Farnesyl diphosphate <=> Heme O + Diphosphate (R07411, EC 2.5.1.141). Catalysed by heme o synthase: HC251_00705.
* Menaquinone => Menaquinol. Menaquinone + H+ + NADH <=> Menaquinol + NAD+ (R02964, EC 1.6.5.2). Catalysed by NAD(P)H dehydrogenase (quinone): HC251_04415.
* NAD+ => NADP+. ATP + NAD+ <=> ADP + NADP+ (R00104, EC 2.7.1.23). Catalysed by NAD+ kinase: HC251_10570.
* Dihydrofolate <=> Folate. Dihydrofolate + NAD+ <=> Folate + NADH + H+ (R02235, EC 1.5.1.3). Catalysed by dihydrofolate reductase: HC251_10665.
* Folate => Tetrahydrofolate. Tetrahydrofolate + 2 NAD+ <=> Folate + 2 NADH + 2 H+ (R00937, EC 1.5.1.3). Catalysed by dihydrofolate reductase: HC251_10665.
* Tetrahydrofolate <=> THF-L-glutamate. ATP + Tetrahydrofolate + L-Glutamate <=> ADP + Orthophosphate + THF-L-glutamate (R00942, EC 6.3.2.17). Catalysed by dihydrofolate synthase / folylpolyglutamate synthase: HC251_02830, HC251_08710.
* Folate => Tetrahydrofolate. Tetrahydrofolate + 2 NADP+ <=> Folate + 2 NADPH + 2 H+ (R00940, EC 1.5.1.3). Catalysed by dihydrofolate reductase: HC251_10665.
* Dihydrofolate <=> Folate. Dihydrofolate + NADP+ <=> Folate + NADPH + H+ (R02236, EC 1.5.1.3). Catalysed by dihydrofolate reductase: HC251_10665.
* Enzyme N6-(dihydrolipoyl)lysine <=> Enzyme N6-(lipoyl)lysine. Enzyme N6-(dihydrolipoyl)lysine + NAD+ <=> Enzyme N6-(lipoyl)lysine + NADH + H+ (R07618, EC 1.8.1.4). Catalysed by dihydrolipoyl dehydrogenase: lpdA (HC251_07725), lpdA (HC251_19285), lpdA (HC251_25055).
* L-Methionine => S-Adenosyl-L-methionine. Orthophosphate + Diphosphate + S-Adenosyl-L-methionine <=> ATP + L-Methionine + H2O (R00177, EC 2.5.1.6). Catalysed by S-adenosylmethionine synthetase: HC251_11985.
* Nicotinate => Nicotinate D-ribonucleotide. Nicotinate D-ribonucleotide + Diphosphate + ADP + Orthophosphate <=> Nicotinate + 5-Phospho-alpha-D-ribose 1-diphosphate + ATP + H2O + H+ (R01724, EC 6.3.4.21). Catalysed by nicotinate phosphoribosyltransferase: HC251_15085.
* Cob(I)alamin => Cobamide coenzyme. ATP + Cob(I)alamin <=> Triphosphate + Cobamide coenzyme (R01492, EC 2.5.1.17). Catalysed by cob(I)alamin adenosyltransferase: HC251_07960.
* 3-(4-Hydroxyphenyl)pyruvate => Homogentisate. 3-(4-Hydroxyphenyl)pyruvate + Oxygen <=> Homogentisate + CO2 (R02521, EC 1.13.11.27). Catalysed by 4-hydroxyphenylpyruvate dioxygenase: hppD (HC251_16110).
* L-Cysteine => [Enzyme]-S-sulfanylcysteine. [Enzyme]-cysteine + L-Cysteine <=> [Enzyme]-S-sulfanylcysteine + L-Alanine (R07460, EC 2.8.1.7). Catalysed by cysteine desulfurase: HC251_03060, HC251_20445.
* Octanoic acid => [Lipoyl-carrier protein E2]-N6-octanoyl-L-lysine. ATP + Octanoic acid + Lipoyl-carrier protein E2 <=> [Lipoyl-carrier protein E2]-N6-octanoyl-L-lysine + AMP + Diphosphate (R12429, EC 6.3.1.20). Catalysed by lipoate---protein ligase: HC251_10360.
* 7,8-Dihydrobiopterin => Tetrahydrobiopterin. Tetrahydrobiopterin + NADP+ <=> 7,8-Dihydrobiopterin + NADPH + H+ (R11765, EC 1.5.1.3). Catalysed by dihydrofolate reductase: HC251_10665.
* THF-polyglutamate <=> THF-polyglutamate. ATP + THF-polyglutamate(n) + L-Glutamate <=> ADP + Orthophosphate + THF-polyglutamate(n+1) (R04241, EC 6.3.2.17). Catalysed by dihydrofolate synthase / folylpolyglutamate synthase: HC251_02830, HC251_08710.

## Modules complete in this genome
* Adenine ribonucleotide biosynthesis, IMP => ADP,ATP (M00049)
* Pyrimidine ribonucleotide biosynthesis, UMP => UDP/UTP,CDP/CTP (M00052)
* NAD biosynthesis, aspartate => quinolinate => NAD (M00115)
* Pantothenate biosynthesis, valine/L-aspartate => pantothenate (M00119)
* Coenzyme A biosynthesis, pantothenate => CoA (M00120)
* Heme biosynthesis, bacteria, glutamyl-tRNA => coproporphyrin III => heme (M00926)
* Pyridoxal phosphate biosynthesis, R5P + glyceraldehyde-3P + glutamine => pyridoxal-P (M00916)
